Cysteine Metabolism in Clostridioides difficile CD196
Subsystem of CD196_heme (qBioTurin/EpiCell_CDifficile), a genome-scale metabolic model of Clostridioides difficile CD196. It holds 3 reactions and 8 genes.
The model file names no subsystems; reactions are grouped by the subsystem or pathway that their identifiers have in BiGG, VMH, KEGG or MetaCyc, so a group may be only a fragment of its pathway.

- H2O + L-cysteinylglycine -> Glycine + L-cysteine in the cytosol. alanyl aminopeptidase (cys-gly) (EC 3.4.11.1, 3.4.11.2, 3.4.11.23), encoded by 645462.11.peg.2326 or 645462.11.peg.2480 or 645462.11.peg.2605 or 645462.11.peg.695 or 645462.11.peg.1609 or 645462.11.peg.104 or 645462.11.peg.1222.
- H2O + adenosine 3',5'-bismonophosphate(4-) -> phosphate + AMP in the cytosol. 3',5'-bisphosphate nucleotidase (EC 3.1.3.7, 3.1.3.97), no gene assigned.
- Hydrogen sulfide + O-Acetyl-L-serine -> H+ + acetate + L-cysteine in the cytosol. cysteine synthase (EC 2.5.1.47, 2.5.1.65), encoded by 645462.11.peg.1606.